One subsystem of KBase model GCF_001277995.1, a genome-scale metabolic model of Corynebacterium deserti GIMN1.010: 7 reactions and 5 genes.
The model file names no subsystems; reactions are grouped by the subsystem or pathway that their identifiers have in BiGG, VMH, KEGG or MetaCyc, so a group may be only a fragment of its pathway.

reaction | equation | compartment | EC | gene rule | PMID
Undecaprenyl-diphosphate phosphohydrolase | H2O + Bactoprenyl diphosphate → Phosphate + 2 H+ + Undecaprenylphosphate | cytosol | 3.6.1.27 | CDES_RS07030 | -
UDPMurAc(oyl-L-Ala-D-gamma-Glu-L-Lys-D-Ala-D-Ala):undecaprenyl-phosphate phospho-N-acetylmuramoyl-pentapeptide-transferase | Undecaprenylphosphate + UDPMurAc(oyl-L-Ala-D-gamma-Glu-L-Lys-D-Ala-D-Ala) ⇌ UMP + MurAc(oyl-L-Ala-D-gamma-Glu-L-Lys-D-Ala-D-Ala)-diphospho- undecaprenol | cytosol | 2.7.8.13 | CDES_RS09410 | -
UDP-N-acetylmuramoyl-L-alanyl-gamma-D-glutamyl-meso-2,6-diaminopimeloyl-D-alanyl-D-alanine:undecaprenyl-phosphate phospho-N-acetylmuramoyl-pentapeptide-transferase | Undecaprenylphosphate + UDP-N-acetylmuramoyl-L-alanyl-D-glutamyl-6-carboxy-L-lysyl-D-alanyl- D-alanine ⇌ UMP + Undecaprenyl-diphospho-N-acetylmuramoyl-L-alanyl-D-glutamyl-meso-2-6-diaminopimeloyl-D-alanyl-D-alanine | cytosol | 2.7.8.13 | CDES_RS09410 | -
UDP-N-acetyl-D-glucosamine:undecaprenyl-diphospho-N-acetylmuramoyl-L-alanyl-gamma-D-glutamyl-meso-2,6-diaminopimeloyl-D-alanyl-D-alanine 4-beta-N-acetylglucosaminlytransferase | UDP-N-acetylglucosamine + Undecaprenyl-diphospho-N-acetylmuramoyl-L-alanyl-D-glutamyl-meso-2-6-diaminopimeloyl-D-alanyl-D-alanine ⇌ UDP + Undecaprenyl-diphospho-N-acetylmuramoyl--N-acetylglucosamine-L-ala-D-glu-meso-2-6-diaminopimeloyl-D-ala-D-ala | cytosol | 2.4.1.227 | CDES_RS09395 | -
Undecaprenyl-diphospho-N-acetylmuramoyl-(N-acetylglucosamine)- | ATP + NH3 + Undecaprenyl-diphospho-N-acetylmuramoyl--N-acetylglucosamine-L-ala-D-glu-meso-2-6-diaminopimeloyl-D-ala-D-ala → ADP + Phosphate + H+ + Undecaprenyl-diphospho-N-acetylmuramoyl-(N-acetylglucosamine)-L-alanyl-D-glutaminyl-meso-2,6-diaminopimeloyl-D-alanyl-D-alanine | cytosol | 6.3.1.2 | CDES_RS09705 and CDES_RS09650 | -
UDP-N-acetyl-D-glucosamine:N-acetyl-alpha-D-muramyl(oyl-L-Ala-gamma-D-Glu-L-Lys-D-Ala-D-Ala)-diphosphoundecaprenol 4-beta-N-acetylglucosaminlytransferase | UDP-N-acetylglucosamine + MurAc(oyl-L-Ala-D-gamma-Glu-L-Lys-D-Ala-D-Ala)-diphospho- undecaprenol ⇌ UDP + Undecaprenyl-diphospho-N-acetylmuramoyl-(N-acetylglucosamine)-L-alanyl-gamma-D-glutamyl-L-lysyl-D-alanyl-D-alanine | cytosol | 2.4.1.227 | CDES_RS09395 | -
Undecaprenyl-diphospho-N-acetylmuramoyl-(N-acetylglucosamine)-L-alanyl-gamma-D-glutamyl-L-lysyl-D-alanyl-D-alanine:ammonia ligase (ADP-forming) | ATP + NH3 + Undecaprenyl-diphospho-N-acetylmuramoyl-(N-acetylglucosamine)-L-alanyl-gamma-D-glutamyl-L-lysyl-D-alanyl-D-alanine → ADP + Phosphate + H+ + Undecaprenyl-diphospho-N-acetylmuramoyl-(N-acetylglucosamine)-L-alanyl-D-isoglutaminyl-L-lysyl-D-alanyl-D-alanine | cytosol | 6.3.5.- | CDES_RS09705 and CDES_RS09650 | -

Genes: CDES_RS09395, CDES_RS09410, CDES_RS09705, CDES_RS09650, CDES_RS07030

Subsystem: Peptidoglycan biosynthesis